One subsystem of Generated by homology with MetaCyc database (JunGeng/Microbiota-D3), a genome-scale metabolic model of Alistipes sp. HGB5: 3 reactions and 1 gene.

- inosine + phosphate <=> hypoxanthine + alpha-D-ribose-1-phosphate in the system. inosine phosphorylase (EC 2.4.2.1), encoded by WP_009598368.1. PMID 11337031.
- guanosine + phosphate <=> guanine + alpha-D-ribose-1-phosphate in the system. guanosine phosphorylase (EC 2.4.2.15, 2.4.2.1), encoded by WP_009598368.1.
- phosphate + xanthosine => alpha-D-ribose-1-phosphate + xanthine in the system. xanthosine phosphorylase;purine nucleoside phosphorylase (EC 2.4.2.1), encoded by WP_009598368.1. PMID 11337031, 12180982.

Subsystem: purine ribonucleosides degradation